# Cardiolipin Biosynthesis CL(16:0/16:0/22:0/23:0) (SMP0223452)

Organism: Homo sapiens
Category: Metabolite Pathway / Metabolic

## Reactions among these elements
1. Dihydroxyacetone phosphate + NADH => Glycerol 3-phosphate + NAD; enzyme: Glycerol-3-phosphate dehydrogenase [NAD(+)], cytoplasmic (GPD1)

## Proteins
Glycerol-3-phosphate dehydrogenase [NAD(+)], cytoplasmic (GPD1, P21695); 1-Acyl-sn-glycerol-3-phosphate acyltransferase epsilon (AGPAT5, Q9NUQ2); Phosphatidate cytidylyltransferase 2 (CDS2, O95674); CDP-diacylglycerol--glycerol-3-phosphate 3-phosphatidyltransferase, mitochondrial (PGS1, Q32NB8); Phosphatidylglycerophosphatase and protein-tyrosine phosphatase 1 (PTPMT1, Q8WUK0); Cardiolipin synthase (CRLS1, Q9UJA2); Glycerol-3-phosphate acyltransferase

## Genes in the diagram
GPAM

## Metabolites
CDP-DG(14:0/14:0); CDP-DG(16:0/14:0); Coenzyme A; Cytidine monophosphate; Cytidine triphosphate; Dihydroxyacetone phosphate; Glycerol 3-phosphate; Hydrogen Ion; LysoPA(16:0/0:0); NAD; NADH; Oleoyl-CoA; PA(16:0/14:0); PG(16:0/16:0); PGP(16:0/14:0); Phosphate; Pyrophosphate; Tetradecanoyl-CoA ; Water

## Summary
Cardiolipin (CL) is an important component of the inner mitochondrial membrane where it constitutes about 20% of the total lipid composition. It is essential for the optimal function of numerous enzymes that are involved in mitochondrial energy metabolism (Wikipedia). Cardiolipin biosynthesis occurs mainly in the mitochondria, but there also exists an alternative synthesis route for CDP-diacylglycerol that takes place in the endoplasmic reticulum. This second route may supplement this pathway. All membrane-localized enzymes are coloured dark green in the image. First, dihydroxyacetone phosphate (or glycerone phosphate) from glycolysis is used by the cytosolic enzyme glycerol-3-phosphate dehydrogenase [NAD(+)] to synthesize sn-glycerol 3-phosphate. Second, the mitochondrial outer membrane enzyme glycerol-3-phosphate acyltransferase esterifies an acyl-group to the sn-1 position of sn-glycerol 3-phosphate to form 1-acyl-sn-glycerol 3-phosphate (lysophosphatidic acid or LPA). Third, the enzyme 1-acyl-sn-glycerol-3-phosphate acyltransferase converts LPA into phosphatidic acid (PA or 1,2-diacyl-sn-glycerol 3-phosphate) by esterifying an acyl-group to the sn-2 position of the glycerol backbone. PA is then transferred to the inner mitochondrial membrane to continue cardiolipin synthesis. Fourth, magnesium-dependent phosphatidate cytidylyltransferase catalyzes the conversion of PA into CDP-diacylglycerol. Fifth, CDP-diacylglycerol--glycerol-3-phosphate 3-phosphatidyltransferase synthesizes phosphatidylglycerophosphate (PGP). Sixth, phosphatidylglycerophosphatase and protein-tyrosine phosphatase dephosphorylates PGP to form phosphatidylglycerol (PG). Last, cardiolipin synthase catalyzes the synthesis of cardiolipin by transferring a phosphatidyl group from a second CDP-diacylglycerol to PG. It requires a divalent metal cation cofactor.

## References
PMID 16678169, PMID 21173190, PMID 22409430, PMID 16460752, PMID 24549054, PMID 7772607, PMID 14702039, PMID 17974005